One subsystem of bacc_sp_cf (Porthmeus/MeMoMe), a genome-scale metabolic model of an organism or community that the file does not name: 10 reactions.

reaction | equation | compartment | EC | gene rule | PMID
Dihydrolipoamide:NAD+ oxidoreductase | NAD + Dihydrolipoamide ⇌ H+ + NADH + Lipoamide | cytosol | 1.8.1.4 | - | -
2-(alpha-Hydroxyethyl)thiamine diphosphate:lipoamide | Lipoamide + 2-Hydroxyethyl-ThPP ⇌ TPP + S-Acetyldihydrolipoamide | cytosol | 1.2.4.1 | - | -
pyruvate:thiamin diphosphate acetaldehydetransferase | H+ + Pyruvate + TPP → CO2 + 2-Hydroxyethyl-ThPP | cytosol | 1.2.4.1, 2.2.1.6, 4.1.1.1 | - | -
acetyl-CoA:enzyme N6-(dihydrolipoyl)lysine S-acetyltransferase | Acetyl-CoA + Dihydrolipoamide ⇌ CoA + S-Acetyldihydrolipoamide | cytosol | 2.3.1.12 | - | -
2-oxoglutarate:ferredoxin oxidoreductase (decarboxylating) | H+ + CO2 + Succinyl-CoA + 2 Reducedferredoxin ⇌ CoA + 2-Oxoglutarate + 2 Oxidizedferredoxin | cytosol | 1.2.7.3 | - | -
(S)-Malate hydro-lyase | L-Malate ⇌ Fumarate + H2O | cytosol | 4.2.1.2 | - | -
fumarate reductase | Fumarate [cytosol] + Menaquinol 8 [compartment i] ⇌ Succinate [cytosol] + Menaquinone 8 [compartment i] | several | 1.3.99.1 | - | - Closed in the default model.
succinate dehydrogenase (irreversible) | Succinate + Ubiquinone-8 ⇌ Fumarate + Ubiquinol-8 | cytosol | 1.3.5.1, 1.3.99.1 | - | -
fumarate reductase | Fumarate [cytosol] + 2-Demethylmenaquinol 8 [compartment i] ⇌ Succinate [cytosol] + 2-Demethylmenaquinone 8 [compartment i] | several | 1.3.99.1 | - | -
(S)-malate:NAD+ oxidoreductase | NAD + L-Malate ⇌ H+ + NADH + Oxaloacetate | cytosol | 1.1.1.299, 1.1.1.37 | - | -

Subsystem: (03) Citrate cycle (TCA cycle)